model_3HP (SysBioChalmers/workshops): Galactose metabolism
Organism: Saccharomyces cerevisiae S288C
14 reactions and 21 genes.

1. alpha-glucosidase (r_0198), EC 3.2.1.10, 3.2.1.20
   H2O + maltose → 2 D-glucose  (cytoplasm)
   Genes: MAL32 [YBR299W] or IMA1 [YGR287C] or MAL12 [YGR292W] or IMA3 [YIL172C] or IMA5 [YJL216C] or IMA4 [YJL221C]

2. hexokinase (D-glucose:ATP) (r_0534), EC 2.7.1.1, 2.7.1.2
   ATP + D-glucose → ADP + D-glucose 6-phosphate + H+  (cytoplasm)
   Genes: NGK1 [YLR446W] or GLK1 [YCL040W] or HXK1 [YFR053C] or HXK2 [YGL253W]

3. phosphoglucomutase (r_0888), EC 5.4.2.2
   D-glucose 6-phosphate ⇌ D-glucose 1-phosphate  (cytoplasm)
   Genes: PGM2 [YMR105C] or PGM1 [YKL127W]

4. UDPglucose--hexose-1-phosphate uridylyltransferase (r_1071), EC 2.7.7.12
   alpha-D-galactose 1-phosphate + UDP-D-glucose ⇌ D-glucose 1-phosphate + UDP-D-galactose  (cytoplasm)
   Genes: GAL7 [YBR018C]

5. UTP-glucose-1-phosphate uridylyltransferase (r_1084), EC 2.7.7.9
   D-glucose 1-phosphate + H+ + UTP ⇌ diphosphate + UDP-D-glucose  (cytoplasm)
   Genes: YHL012W or UGP1 [YKL035W]

6. UDPglucose 4-epimerase (r_1070), EC 5.1.3.2, 5.1.3.3
   UDP-D-glucose ⇌ UDP-D-galactose  (cytoplasm)
   Genes: GAL10 [YBR019C]

7. galactokinase (r_0458), EC 2.7.1.6
   ATP + D-galactose → ADP + alpha-D-galactose 1-phosphate + H+  (cytoplasm)
   Genes: GAL1 [YBR020W]

8. galactose-1-phosphate uridylyltransferase (r_0459), EC 2.7.7.12
   alpha-D-galactose 1-phosphate + H+ + UTP → diphosphate + UDP-D-galactose  (cytoplasm)
   Genes: GAL7 [YBR018C]

9. hexokinase (D-fructose:ATP) (r_0533), EC 2.7.1.1
   ATP + D-fructose → ADP + D-fructose 6-phosphate + H+  (cytoplasm)
   Genes: NGK1 [YLR446W] or HXK1 [YFR053C] or HXK2 [YGL253W]

10. phosphofructokinase (r_0886), EC 2.7.1.11
   ATP + D-fructose 6-phosphate → ADP + D-fructose 1,6-bisphosphate + H+  (cytoplasm)
   Genes: PFK2 [YMR205C] or (PFK1 [YGR240C] and PFK2 [YMR205C])

11. hexokinase (D-mannose:ATP) (r_0535), EC 2.7.1.1
   ATP + D-mannose → ADP + D-mannose 6-phosphate + H+  (cytoplasm)
   Genes: NGK1 [YLR446W] or HXK1 [YFR053C] or HXK2 [YGL253W]

12. phosphofructokinase (s7p) (r_0887), EC 2.7.1.11
   ATP + sedoheptulose 7-phosphate → ADP + H+ + sedoheptulose 1,7-bisphosphate  (cytoplasm)
   Genes: PFK2 [YMR205C] or (PFK1 [YGR240C] and PFK2 [YMR205C])

13. phosphopentomutase (r_0907), EC 5.4.2.2, 5.4.2.7
   alpha-D-ribose 1-phosphate(2-) ⇌ ribose-5-phosphate  (cytoplasm)
   Genes: PGM1 [YKL127W] or PGM2 [YMR105C] or PRM15 [YMR278W]

14. sucrose hydrolyzing enxyme (r_1024), EC 3.2.1.26
   H2O + sucrose → D-fructose + D-glucose  (extracellular)
   Genes: SUC2 [YIL162W]